A KEGG organism pathway
Organism: Lysinibacillus sp. BS3 (Prokaryotes > Bacteria > Bacilli > Lysinibacillus)
Genes are placed on KEGG's reference pathway by orthology. The organism may not use every step.
Only part of this genome's gene assignments is listed here.

Reactions
- 2-Phospho-D-glycerate <=> Phosphoenolpyruvate. 2-Phospho-D-glycerate <=> Phosphoenolpyruvate + H2O (R00658, EC 4.2.1.11). Catalysed by enolase 1/2/3: eno (AAJG31_17905).
- Phosphoenolpyruvate => Pyruvate. ATP + Pyruvate <=> ADP + Phosphoenolpyruvate (R00200, EC 2.7.1.40). Catalysed by pyruvate kinase: pyk (AAJG31_19705).
- Enzyme N6-(dihydrolipoyl)lysine <=> Enzyme N6-(lipoyl)lysine. Enzyme N6-(dihydrolipoyl)lysine + NAD+ <=> Enzyme N6-(lipoyl)lysine + NADH + H+ (R07618, EC 1.8.1.4). Catalysed by dihydrolipoyl dehydrogenase: lpdA (AAJG31_09315).
- Acetaldehyde <=> Acetate. Acetaldehyde + NADP+ + H2O <=> Acetate + NADPH + H+ (R00711, EC 1.2.1.-). Catalysed by aldehyde dehydrogenase: adh (AAJG31_14075).

Name of this pathway: Glycolysis / Gluconeogenesis - Lysinibacillus sp. BS3
KEGG pathway lyi00010
Class: Metabolism > Carbohydrate metabolism
